E3M18 (sirno/niche_expansion_data): Amino acids and related molecules
Organism: an organism or community that the file does not name
12 reactions and 9 genes.
The model file names no subsystems; reactions are grouped by the subsystem or pathway that their identifiers have in BiGG, VMH, KEGG or MetaCyc, so a group may be only a fragment of its pathway.

reaction | equation | compartment | EC | gene rule | PMID
ARGN_1: Arginase | L-Arginine + H2O -> Urea + L Ornithine | cytosol | 3.5.3.1 | SEED_fig_6666666_289143_peg_2817 | -
OCBT_1: Ornithine carbamoyltransferase | Carbamoyl phosphate + L Ornithine <-> L-Citrulline + H+ + Phosphate | cytosol | 2.1.3.3 | SEED_fig_6666666_289143_peg_280 | -
HIBD: 3 hydroxyisobutyrate dehydrogenase | NAD+ + 3-Hydroxy-2-methylpropanoate -> H+ + NADH + 2R 2 Methyl 3 oxopropanoate | cytosol | - | - | -
IG3PS_1: Imidazole glycerol 3 phosphate synthase | L-Glutamine + 5-[(5-phospho-1-deoxyribulos-1-ylamino)methylideneamino]-1-(5-phosphoribosyl)imidazole-4-carboxamide -> 5-Amino-1-(5-Phospho-D-ribosyl)imidazole-4-carboxamide + D-erythro-1-(Imidazol-4-yl)glycerol 3-phosphate + L-Glutamate + 2 H+ | cytosol | 2.4.2.-, 4.1.3.-, 4.3.2. | SEED_fig_6666666_289143_peg_903 | -
HSTPTr: Histidinol phosphate transaminase | L-Glutamate + 3-(Imidazol-4-yl)-2-oxopropyl phosphate -> 2-Oxoglutarate + H+ + L-Histidinol phosphate | cytosol | 2.6.1.9 | SEED_fig_6666666_289143_peg_4263 | -
IZPN_1: Imidazolonepropionase | H2O + 4-Imidazolone-5-propanoate -> N-Formimidoyl-L-glutamate | cytosol | 3.5.2, 3.5.2.7 | SEED_fig_6666666_289143_peg_1672 | -
MMSDHir: Methylmalonate semialdehyde dehydrogenase  acylating | CoA + NAD+ + S Methylmalonate semialdehyde -> CO2 + NADH + Propanoyl-CoA | cytosol | - | SEED_fig_6666666_289143_peg_1600 | -
PRAMPC_1: Phosphoribosyl AMP cyclohydrolase | H+ + H2O + 1-(5-Phosphoribosyl)-AMP -> 1-(5-Phosphoribosyl)-5-[(5-phosphoribosylamino)methylideneamino]imidazole-4-carboxamide | cytosol | 3.5.4.19 | SEED_fig_6666666_289143_peg_902 | -
SHSL3: O succinylhomoserine lyase  methanethiol | O-Succinyl-L-homoserine + Methanethiol -> H+ + L-Methionine + Succinate | cytosol | 4.2.99.9 | - | -
METSR_S2: L methionine S oxide reductase  H2O2 | Hydrogen peroxide + L-Methionine -> H2O + L Methionine S oxide | cytosol | - | SEED_fig_6666666_289143_peg_203 | -
METSR_S1: L methionine S oxide reductase  trdrd | Reduced thioredoxin + L Methionine S oxide -> H2O + L-Methionine + Oxidized thioredoxin | cytosol | 1.8.4.13, 1.8.4.14 | SEED_fig_6666666_289143_peg_203 | -
TRPAS1: Tryptophanase  L cysteine | L-Cysteine + H2O -> H+ + Hydrogen sulfide + Ammonium + Pyruvate | cytosol | 4.4.1.1, 4.4.1.28, 4.4.1.8 | SEED_fig_6666666_289143_peg_486 | -

Genes: SEED_fig_6666666_289143_peg_2817, SEED_fig_6666666_289143_peg_4263, SEED_fig_6666666_289143_peg_903, SEED_fig_6666666_289143_peg_1672, SEED_fig_6666666_289143_peg_203, SEED_fig_6666666_289143_peg_1600, SEED_fig_6666666_289143_peg_280, SEED_fig_6666666_289143_peg_902, SEED_fig_6666666_289143_peg_486